Purine metabolism in Saccharomyces cerevisiae S288C
Subsystem of The Consensus Genome-Scale Metabolic Model of Yeast (hongzhonglu/digital_cell_course), a genome-scale metabolic model of Saccharomyces cerevisiae S288C. It holds 61 reactions and 39 genes.

- ATP => 3',5'-cyclic AMP + diphosphate in the cytoplasm. adenylate cyclase (EC 4.6.1.1), encoded by CYR1 [YJL005W].
- 3',5'-cyclic AMP + H2O => AMP + H+ in the cytoplasm. 3',5'-cyclic-nucleotide phosphodiesterase (EC 3.1.4.17, 3.1.4.53), encoded by PDE1 [YGL248W] or PDE2 [YOR360C].
- AMP + ATP => 2 ADP in the cytoplasm. adenylate kinase (EC 2.7.4.3), encoded by FAP7 [YDL166C] or ADK1 [YDR226W].
- ADP + ATP + H+ => P(1),P(4)-bis(5'-adenosyl) tetraphosphate + phosphate in the cytoplasm. ATP adenylyltransferase (EC 2.7.7.5, 2.7.7.53), encoded by APA2 [YDR530C].
- ADP + GTP + H+ => P1-(5'-adenosyl),P4-(5'-guanosyl) tetraphosphate + phosphate in the cytoplasm. ATP adenylyltransferase (EC 2.7.7.5, 2.7.7.53), encoded by APA1 [YCL050C].
- GDP + GTP + H+ => P(1),P(4)-bis(5'-guanosyl) tetraphosphate + phosphate in the cytoplasm. ATP adenylyltransferase (EC 2.7.7.5, 2.7.7.53), encoded by APA1 [YCL050C].
- 2'-deoxyadenosine + H+ + H2O => 2'-deoxyinosine + ammonium in the cytoplasm. deoxyadenosine deaminase (EC 3.5.4.2), encoded by AAH1 [YNL141W].
- ATP + GDP => ADP + GTP in the cytoplasm. nucleoside diphosphate kinase (EC 2.7.4.6), encoded by YNK1 [YKL067W].
- GTP + H2O => GDP + H+ + phosphate in the cytoplasm. nucleoside triphosphatase (EC 3.6.1.5), encoded by FUN12 [YAL035W] or DNM1 [YLL001W] or YND1 [YER005W]. PMID 10409709.
- H2O + L-glutamine + PRPP => 5-phosphoribosylamine + diphosphate + L-glutamate in the cytoplasm. phosphoribosylpyrophosphate amidotransferase (EC 2.4.2.14), encoded by ADE4 [YMR300C].
- 5-phosphoribosylamine + ATP + L-glycine => 5-phospho-ribosyl-glycineamide + ADP + H+ + phosphate in the cytoplasm. phosphoribosylglycinamidine synthetase (EC 6.3.3.1, 6.3.4.13), encoded by ADE57 [YGL234W].
- 10-formyl-THF + 5-phospho-ribosyl-glycineamide => 5'-phosphoribosyl-N-formylglycineamide + H+ + THF in the cytoplasm. glycinamide ribotide transformylase (EC 2.1.2.2), encoded by ADE8 [YDR408C].
- 5'-phosphoribosyl-N-formylglycineamide + ATP + H2O + L-glutamine => 5'-phosphoribosyl-N-formylglycineamidine + ADP + H+ + L-glutamate + phosphate in the cytoplasm. 5'-phosphoribosylformyl glycinamidine synthetase (EC 6.3.5.3), encoded by ADE6 [YGR061C].
- 5'-phosphoribosyl-N-formylglycineamidine + ATP => 5'-phosphoribosyl-5-aminoimidazole + ADP + H+ + phosphate in the cytoplasm. phopshoribosylaminoimidazole synthetase (EC 6.3.3.1, 6.3.4.13), encoded by ADE57 [YGL234W]. MetaNetX ID curated (PR #220) | alternative MetaNetX ID MNXR108734 (PR #220) | model.S(601,678) curated (PR #222)
- 5'-phosphoribosyl-5-aminoimidazole + CO2 => H+ + phosphoribosyl-carboxy-aminoimidazole in the cytoplasm. phosphoribosylaminoimidazole-carboxylase (EC 4.1.1.21), encoded by ADE2 [YOR128C]. alternative MetaNetX ID MNXR136160 (PR #220) | KEGG ID curated (PR #220) | alternative KEGG ID "R07404, R7405" (PR #220) | model.S(288,700) curated (PR #222) | model.S(324,700) curated (PR #222) | model.S(610,700) curated (PR #222) | model.S(1035,700) curated (PR #222)
- ATP + L-aspartate + phosphoribosyl-carboxy-aminoimidazole => 5'-phosphoribosyl-4-(N-succinocarboxamide)-5-aminoimidazole + ADP + 2 H+ + phosphate in the cytoplasm. phosphoribosyl amino imidazolesuccinocarbozamide synthetase (EC 6.3.2.6), encoded by ADE1 [YAR015W]. model.S(601,697) curated (PR #222)
- 5'-phosphoribosyl-4-(N-succinocarboxamide)-5-aminoimidazole => AICAR + fumarate in the cytoplasm. adenylosuccinate lyase (AICAR) (EC 4.3.2.2), encoded by ADE13 [YLR359W].
- 10-formyl-THF + AICAR <=> phosphoribosyl-formamido-carboxamide + THF in the cytoplasm. phosphoribosylaminoimidazolecarboxamide formyltransferase (EC 2.1.2.3, 3.5.4.10), encoded by ADE16 [YLR028C] or ADE17 [YMR120C].
- phosphoribosyl-formamido-carboxamide <=> H2O + IMP in the cytoplasm. inosine monophosphate cyclohydrolase (EC 2.1.2.3, 3.5.4.10), encoded by ADE16 [YLR028C] or ADE17 [YMR120C].
- GTP + IMP + L-aspartate => adenylo-succinate + GDP + 2 H+ + phosphate in the cytoplasm. adenylosuccinate synthase (EC 6.3.4.4), encoded by ADE12 [YNL220W].
- adenylo-succinate <=> AMP + fumarate in the cytoplasm. adenylosuccinate lyase (EC 4.3.2.2), encoded by ADE13 [YLR359W].
- H2O + IMP + NAD => H+ + NADH + xanthosine-5-phosphate in the cytoplasm. IMP dehydrogenase (EC 1.1.1.205), encoded by IMD2 [YHR216W] or IMD3 [YLR432W] or IMD4 [YML056C]. PMID 11003640.
- ATP + H2O + L-glutamine + xanthosine-5-phosphate => AMP + diphosphate + GMP + 2 H+ + L-glutamate in the cytoplasm. GMP synthase (EC 6.3.5.2), encoded by GUA1 [YMR217W].
- ATP + GMP => ADP + GDP in the cytoplasm. guanylate kinase (EC 2.7.4.8), encoded by GUK1 [YDR454C].
- dATP + GMP <=> dADP + GDP in the cytoplasm. guanylate kinase (GMP:dATP) (EC 2.7.4.8), encoded by GUK1 [YDR454C].
- dADP + H+ + H2O => ammonium + dIDP in the cytoplasm. dADP deamination, no gene assigned.
- ATP + dAMP <=> ADP + dADP in the cytoplasm. deoxyadenylate kinase, encoded by FAP7 [YDL166C].
- H2O + xanthosine-5-phosphate => phosphate + xanthosine in the cytoplasm. 5'-nucleotidase (XMP), no gene assigned.
- guanosine + phosphate <=> alpha-D-ribose 1-phosphate(2-) + guanine in the mitochondrion. guanosine phosphorylase (EC 2.4.2.1), encoded by PNP1 [YLR209C]. PMID 23670538.
- ATP + H+ + TRX1 => dATP + H2O + TRX1 disulphide in the cytoplasm. ribonucleoside-triphosphate reductase (ATP), encoded by TRX2 [YGR209C]. alternative MetaNetX ID MNXR137376 (PR #220) | model.S(601,741) curated (PR #222)
- dATP + H+ + H2O => ammonium + dITP in the cytoplasm. dATP deamination, no gene assigned.
- dATP + H2O => dADP + H+ + phosphate in the cytoplasm. Endopolyphosphatase (EC 3.6.1.10) (Deoxyadenosine triphosphate phosphohydrolase) (dATP phosphohydrolase) (EC 3.6.1.-) (Exopolyphosphatase) (EC 3.6.1.11) (Phosphate metabolism protein 5), encoded by PPN1 [YDR452W]. added after new annotation (PR #142)
- GTP + H+ + TRX1 => dGTP + H2O + TRX1 disulphide in the cytoplasm. ribonucleoside-triphosphate reductase (GTP), encoded by TRX2 [YGR209C]. alternative MetaNetX ID MNXR137377 (PR #220) | model.S(601,743) curated (PR #222)
- dGTP + H2O => dGDP + H+ + phosphate in the cytoplasm. nucleoside-triphosphatase (dGTP), no gene assigned.
- ATP + dGMP <=> ADP + dGDP in the cytoplasm. deoxyguanylate kinase (dGMP:ATP) (EC 2.7.4.8), encoded by GUK1 [YDR454C].
- dGDP + H2O => dGMP + H+ + phosphate in the cytoplasm. nucleoside-diphosphatase (dGDP), no gene assigned.
- ADP + H+ + TRX1 => dADP + H2O + TRX1 disulphide in the cytoplasm. ribonucleotide reductase (EC 1.17.4.1), encoded by RNR1 [YER070W] or RNR4 [YGR180C] or RNR3 [YIL066C] or RNR2 [YJL026W]. alternative MetaNetX ID MNXR137337 (PR #220) | model.S(601,745) curated (PR #222)
- ADP + H+ + TRX1 => dADP + H2O + TRX1 disulphide in the nucleus. ribonucleotide reductase (EC 1.17.4.1), encoded by RNR1 [YER070W] or RNR4 [YGR180C] or RNR3 [YIL066C] or RNR2 [YJL026W]. alternative MetaNetX ID MNXR137337 (PR #220) | model.S(607,746) curated (PR #222)
- GDP + H+ + TRX1 => dGDP + H2O + TRX1 disulphide in the cytoplasm. ribonucleotide reductase (EC 1.17.4.1), encoded by RNR1 [YER070W] or RNR4 [YGR180C] or RNR3 [YIL066C] or RNR2 [YJL026W]. alternative MetaNetX ID MNXR137338 (PR #220) | model.S(601,749) curated (PR #222)
- GDP + H+ + TRX1 => dGDP + H2O + TRX1 disulphide in the nucleus. ribonucleotide reductase (EC 1.17.4.1), encoded by RNR1 [YER070W] or RNR4 [YGR180C] or RNR3 [YIL066C] or RNR2 [YJL026W]. alternative MetaNetX ID MNXR137338 (PR #220) | model.S(607,750) curated (PR #222)
- AMP + H2O => adenosine + phosphate in the cytoplasm. 5'-nucleotidase (AMP), no gene assigned.
- adenosine + H+ + H2O => ammonium + inosine in the cytoplasm. adenosine deaminase (EC 3.5.4.2), encoded by AAH1 [YNL141W].
- inosine + phosphate <=> alpha-D-ribose 1-phosphate(2-) + hypoxanthine in the cytoplasm. inosine phosphorylase (EC 2.4.2.1), encoded by PNP1 [YLR209C]. PMID 23670538.
- guanosine + phosphate <=> alpha-D-ribose 1-phosphate(2-) + guanine in the cytoplasm. guanosine phosphorylase (EC 2.4.2.1), encoded by PNP1 [YLR209C]. PMID 23670538.
- adenosine + phosphate <=> adenine + alpha-D-ribose 1-phosphate(2-) in the cytoplasm. adenosine phosphorylase (EC 2.4.2.1), encoded by PNP1 [YLR209C]. New rxns from databases curation (PR #304)
- adenine + H+ + H2O => ammonium + hypoxanthine in the cytoplasm. adenine deaminase (EC 3.5.4.2), encoded by AAH1 [YNL141W].
- adenine + PRPP => AMP + diphosphate in the cytoplasm. adenine phosphoribosyltransferase (EC 2.4.2.7), encoded by APT2 [YDR441C] or APT1 [YML022W]. PMID 9864350.
- 2'-deoxyguanosine + phosphate <=> guanine + 2-deoxy-D-ribose 1-phosphate in the cytoplasm. deoxyguanosine phosphorylase (EC 2.4.2.1), encoded by PNP1 [YLR209C]. New rxns from databases curation (PR #304)
- ATP + inosine => ADP + H+ + IMP in the cytoplasm. insosine kinase, no gene assigned.
- adenosine + ATP => ADP + AMP + H+ in the cytoplasm. adenosine kinase (EC 2.7.1.20), encoded by ADO1 [YJR105W].
- ATP + H+ + H2O => ammonium + ITP in the cytoplasm. ATP deamination, no gene assigned.
- ADP + H+ + H2O => ammonium + IDP in the cytoplasm. ADP deamination, no gene assigned.
- H2O + ADP-ribose <=> AMP + 2 H+ + D-ribofuranose 5-phosphate in the cytoplasm. ADP-ribose pyrophosphatase (EC 3.6.1.13) (ADP-ribose diphosphatase) (ADP-ribose phosphohydrolase) (Adenosine diphosphoribose pyrophosphatase) (ADPR-PPase), encoded by YSA1 [YBR111C]. added after new annotation (PR #142)
- H2O + polyphosphate <=> H+ + 2 phosphate in the cytoplasm. Polyphosphate phosphohydrolase (EC 3.6.1.10, 3.6.1.-, 3.6.1.11), encoded by PPX1 [YHR201C] or PPN1 [YDR452W]. added after new annotation (PR #142)
- H2O + guanosine 2'-monophosphate => guanosine + phosphate in the cytoplasm. alkaline phosphatase (EC 3.1.3.-), no gene assigned. added after the Biolog update (PR #149); metacyc:RXN-14512;guanosine 2'-monophosphate_P Source
- ATP + guanosine => ADP + GMP + H+ in the cytoplasm. guanosine kinase, no gene assigned.
- H2O + 3'-GMP => guanosine + phosphate in the cytoplasm. Guanosine 3'-phosphate phosphohydrolase (EC 3.1.3.6), no gene assigned. added after the Biolog update (PR #149); rhea:27862;3'-GMP_P Source
- H2O + 3'-AMP => adenosine + phosphate in the cytoplasm. adenosine 3'-phosphate phosphohydrolase (EC 3.1.3.6), no gene assigned. added after the Biolog update (PR #149); rhea:27898;3'-AMP_P Source
- H2O + triphosphate => diphosphate + phosphate in the cytoplasm. Triphosphate phosphohydrolase (EC 3.6.1.25), encoded by PPX1 [YHR201C] or PPN1 [YDR452W]. added after the Biolog update (PR #149); rhea:14157;triphosphate_P Source
- adenosine 2'-phosphate + H2O => adenosine + phosphate in the cytoplasm. alkaline phosphatase (EC 3.1.3.-), no gene assigned. added after the Biolog update (PR #149); rhea:37343;adenosine 2'-phosphate_P Source
- GTP => 3',5'-cyclic GMP + diphosphate in the cytoplasm. guanylate cyclase (EC 4.6.1.2), encoded by CYR1 [YJL005W]. New rxns from databases curation (PR #304)